SRR9220275.asm1 (Gibbons-Lab/2021_microbiome_course_data), a genome-scale metabolic model of an organism or community that the file does not name: subsystems with one or two reactions
The model file names no subsystems; reactions are grouped by the subsystem or pathway that their identifiers have in BiGG, VMH, KEGG or MetaCyc, so a group may be only a fragment of its pathway.

1. R Propane 1 2 diol dehydratase
   (R)-Propane-1,2-diol -> H2O + Propanal  (cytosol)
   Genes: k141_83_60 and k141_83_61 and k141_83_62 and k141_83_63
2. Methylmalonate-semialdehyde dehydrogenase (propanol), EC 1.2.1.87
   Coenzyme A + Nicotinamide adenine dinucleotide + Propanal -> H+ + Nicotinamide adenine dinucleotide - reduced + Propanoyl-CoA  (cytosol)
   Genes: k141_83_72
Subsystem: 1 2 Propanediol Catabolism

1. 1,3-propanediol dehydrogenase
   H+ + L-Lactaldehyde + Nicotinamide adenine dinucleotide phosphate - reduced <-> 1,3-Propanediol + Nicotinamide adenine dinucleotide phosphate  (cytosol)
Subsystem: Alternate Carbon

1. 2-dehydropantoate formaldehyde-lyase (3-methyl-2-oxobutanoate-forming), EC 2.1.2.11, 4.1.2.12
   2-Dehydropantoate <-> 3-Methyl-2-oxobutanoate + Formaldehyde  (cytosol)
2. PNCDC_1
   H+ + N-Pantothenoylcysteine <-> CO2 + Pantetheine  (cytosol)
Subsystem: Pantothenate and CoA biosynthesis

1. 3-oxoadipate CoA-transferase, EC 2.8.3.6
   3-Oxoadipate + Succinyl-CoA -> 3-Oxoadipyl-CoA + Succinate  (cytosol)
Subsystem: Aromatic Compounds Degradation, B Ketoadipate pathway

1. 3-oxoadipyl-CoA thiolase, EC 2.3.1.16, 2.3.1.174
   Coenzyme A + 3-Oxoadipyl-CoA -> Acetyl-CoA + Succinyl-CoA  (cytosol)
   Genes: k141_79_138 or k141_79_41
Subsystem: Benzoate degradation

1. 4-Aminobutyraldehyde:NAD+ oxidoreductase, EC 1.2.1.3
   4-Aminobutanal + H2O + Nicotinamide adenine dinucleotide phosphate <-> 4-Aminobutanoate + 2 H+ + Nicotinamide adenine dinucleotide phosphate - reduced  (cytosol)
   Genes: k141_43_72
Subsystem: Urea cycle and metabolism of amino groups

1. Aldehyde dehydrogenase  4 hydroxyphenylacetaldehyde  NAD, EC 1.2.1.53
   4-Hydroxyphenylacetaldehyde + H2O + Nicotinamide adenine dinucleotide <-> 4-Hydroxyphenylacetate + 2 H+ + Nicotinamide adenine dinucleotide - reduced  (cytosol)
   Genes: k141_43_72
Subsystem: Aromatic Acid Breakdown

1. Alpha-N-arabinofuranosidase
   Alpha-L-Arabinan (3 subunits) + 2 H2O -> 3 L-Arabinose  (extracellular space)
   Genes: k141_24_179
2. Arabinose reductase, EC 1.1.1.2, 1.1.1.21
   L-Arabinose + H+ + Nicotinamide adenine dinucleotide phosphate - reduced -> L Arabinitol + Nicotinamide adenine dinucleotide phosphate  (cytosol)
   Genes: k141_18_87 or k141_24_37 or k141_79_132 or k141_79_47
Subsystem: Pentose and glucuronate interconversions

1. Phosphoacetylglucosamine mutase, EC 5.4.2.3
   N-Acetyl-D-glucosamine 6-phosphate <-> N-Acetyl-D-glucosamine 1-phosphate  (cytosol)
   Genes: k141_45_59
Subsystem: Aminosugars metabolism

1. Acyl CoA dehydrogenase  2 methylbutnoyl CoA, EC 1.3.99.2
   2 2-Methylbutanoyl-CoA + O2 -> 2 Trans-2-Methylbut-2-enoyl-CoA + 2 H2O  (cytosol)
2. B-ketoacyl synthetase (n-C14:0), EC 2.3.1.41
   Acetyl-CoA + 17 H+ + 6 Malonyl CoA + 12 Nicotinamide adenine dinucleotide phosphate - reduced -> 6 CO2 + 7 Coenzyme A + 5 H2O + 12 Nicotinamide adenine dinucleotide phosphate + Tetradecanoate (n-C14:0)  (cytosol)
   Genes: (k141_39_113 and k141_39_115 and k141_39_116 and k141_39_117 and k141_39_119) or (k141_39_115 and k141_39_116 and k141_39_117 and k141_39_119 and k141_82_30)
Subsystem: Lipids

1. Fatty acid  CoA ligase  tetradecanoate
   ATP + Coenzyme A + Tetradecanoate (n-C14:0) -> AMP + Diphosphate + Tetradecanoyl-CoA (n-C14:0CoA)  (cytosol)
   Genes: k141_39_273 or k141_83_133
2. Acyl-CoA dehydrogenase (tetradecanoyl-CoA), EC 1.3.99.3
   Nicotinamide adenine dinucleotide + Tetradecanoyl-CoA (n-C14:0CoA) <-> H+ + Nicotinamide adenine dinucleotide - reduced + Trans-Tetradec-2-enoyl-CoA  (cytosol)
Subsystem: Fatty Acid Degradation

1. O3-Acetyl-L-serine acetate-lyase (adding hydrogen sulfide), cytosol, EC 2.5.1.47
   O-Acetyl-L-serine + Selenide -> Acetate + Selenocysteine  (cytosol)
   Genes: k141_78_3
2. Selenocysteine lyase (nadph)
   Nicotinamide adenine dinucleotide phosphate - reduced + Selenocysteine -> L-Alanine + Nicotinamide adenine dinucleotide phosphate + Selenide  (cytosol)
   Genes: k141_26_241
Subsystem: Selenoamino acid metabolism

1. Acetoin dehydrogenase
   R Acetoin + Coenzyme A + Nicotinamide adenine dinucleotide -> Acetaldehyde + Acetyl-CoA + H+ + Nicotinamide adenine dinucleotide - reduced  (cytosol)
   Genes: k141_70_55 or (k141_43_94 and k141_70_55)
Subsystem: Alternate Carbon, Butanediol Metabolism

1. 2 aminoethylphosphonate pyruvate transaminase, EC 2.6.1.37
   2-Aminoethylphosphonate + Pyruvate -> Phosphonoacetaldehyde + L-Alanine + H+  (cytosol)
   Genes: k141_51_9
2. Phosphonoacetaldehyde hydrolase, EC 3.11.1.1
   Phosphonoacetaldehyde + H2O -> Acetaldehyde + Phosphate  (cytosol)
   Genes: k141_51_10 or k141_51_9
Subsystem: aminophosphonate metabolism

1. 4 amino 5 hydroxymethyl 2 methylpyrimidine synthetase
   5-amino-1-(5-phospho-D-ribosyl)imidazole + H2O -> 4-Amino-5-hydroxymethyl-2-methylpyrimidine + Glycolaldehyde + 0.5 O2 + Phosphate  (cytosol)
   Genes: k141_68_50
Subsystem: Coenzymes and prosthetic groups

1. Phosphoribosylaminoimidazole carboxylase, EC 4.1.1.21
   5-amino-1-(5-phospho-D-ribosyl)imidazole + CO2 <-> 5-amino-1-(5-phospho-D-ribosyl)imidazole-4-carboxylate + H+  (cytosol)
   Genes: k141_70_72 or k141_70_73 or (k141_70_72 and k141_70_73)
Subsystem: IMP Biosynthesis

1. Branched-chain-amino-acid transaminase
   (S)-3-Methyl-2-oxopentanoate + L-Glutamate <-> 2-Oxoglutarate + L-Isoleucine  (cytosol)
   Genes: k141_82_29
2. D-alanine transaminase, EC 2.6.1.21
   2-Oxoglutarate + D-Alanine <-> D-Glutamate + Pyruvate  (cytosol)
   Genes: k141_24_201
Subsystem: Stickland Reaction

1. Aldehyde dehydrogenase (indole-3-acetaldehyde, NAD), EC 1.2.1.3
   H2O + Indole 3 acetaldehyde + Nicotinamide adenine dinucleotide -> 2 H+ + Indole 3 acetate + Nicotinamide adenine dinucleotide - reduced  (cytosol)
   Genes: k141_43_72 or k141_66_4
2. Tryptophan transaminase, EC 2.6.1.27
   2-Oxoglutarate + L-Tryptophan <-> L-Glutamate + Indolepyruvate  (cytosol)
   Genes: k141_12_12 or k141_43_95 or k141_62_9
Subsystem: Tryptophan metabolism

1. S-adenosylmethione:2-demthylmenaquinone methyltransferase (menaquinone 8)
   2-Demethylmenaquinone 8 + S-Adenosyl-L-methionine + H+ -> S-Adenosyl-L-homocysteine + Menaquinol 8  (cytosol)
Subsystem: Ubiquinone Biosynthesis

1. B alanine pyruvate aminotransferase, EC 2.6.1.18
   Beta-Alanine + Pyruvate <-> L-Alanine + Malonate semialdehyde  (cytosol)
   Genes: k141_24_136
Subsystem: beta-Alanine metabolism

1. ATP:pantetheine-4'-phosphate adenylyltransferase, EC 2.7.7.3
   ATP + H+ + Pantetheine 4'-phosphate -> Dephospho-CoA + Diphosphate  (cytosol)
   Genes: k141_70_40
Subsystem: Cofactor and Prosthetic Group Biosynthesis, Pantothenate and CoA Biosynthesis

1. Arginine/ornithine antiporter
   L-Arginine [extracellular space] + Ornithine [cytosol] <-> L-Arginine [cytosol] + Ornithine [extracellular space]
   Genes: k141_26_113
Subsystem: ARG transport

1. DABA aminotransferase
   L-2,4-Diaminobutanoate + 2-Oxoglutarate + H+ <-> L-Aspartate 4-semialdehyde + L-Glutamate  (cytosol)
   Genes: k141_24_136
2. L aspartate semialdehyde dehydrogenase  NADP
   L-Aspartate 4-semialdehyde + H2O + Nicotinamide adenine dinucleotide phosphate -> L-Aspartate + 2 H+ + Nicotinamide adenine dinucleotide phosphate - reduced  (cytosol)
   Genes: k141_66_4
Subsystem: Alternate Carbon and Nitrogen source, Ectoine Metabolism

1. Beta ureidopropionase
   3-Ureidoisobutyrate + H2O + 2 H+ -> L-3-Amino-isobutanoate + CO2 + Ammonium  (cytosol)
Subsystem: Alternate Carbon and Nitrogen source, Nucleotide Metabolism

1. Catalase, EC 1.11.1.21, 1.11.1.6
   2 Hydrogen peroxide -> 2 H2O + O2  (cytosol)
   Genes: k141_42_102
2. Superoxide dismutase, EC 1.15.1.1
   2 H+ + 2 Superoxide anion -> Hydrogen peroxide + O2  (cytosol)
   Genes: k141_39_149
Subsystem: ROS Detoxification

1. Choline dehydrogenase, EC 1.1.1.1
   Choline + Nicotinamide adenine dinucleotide -> Betaine aldehyde + H+ + Nicotinamide adenine dinucleotide - reduced  (cytosol)
   Genes: k141_4_15 or k141_66_43
Subsystem: Other Amino Acid Metabolism

1. Choline dehydrogenase  FAD dependent, EC 1.1.99.1
   Choline + Flavin adenine dinucleotide oxidized -> Betaine aldehyde + Flavin adenine dinucleotide reduced  (cytosol)
   Genes: k141_4_15
Subsystem: Other function

1. Dihydoorotic acid dehydrogenase, EC 1.3.1.14
   Nicotinamide adenine dinucleotide - reduced + Orotate + H+ -> (S)-Dihydroorotate + Nicotinamide adenine dinucleotide  (cytosol)
   Genes: k141_8_45
Subsystem: Pyrimidine Biosynthesis

1. 2 5 diketo D gluconate reductase
   2,5-diketo-D-gluconate + H+ + Nicotinamide adenine dinucleotide phosphate - reduced -> 2-Dehydro-D-gluconate + Nicotinamide adenine dinucleotide phosphate  (cytosol)
Subsystem: Alternate Carbon, Ascorbate and Aldarate Metabolism

1. Enolase-phosphatase E1, EC 3.1.3.77
   2,3-diketo-5-methylthio-1-phosphopentane + H2O -> 1,2-Dihydroxy-5-(methylthio)pent-1-en-3-one + Phosphate  (cytosol)
Subsystem: Methionine Salvage

1. FMN dependent monooxygenase  hexanesulfonate
   Flavin mononucleotide reduced C17H21N4O9P + Hexanesulfonate + O2 -> FMN C17H19N4O9P + H2O + H+ + Hexanal + Sulfite  (cytosol)
2. FMN dependent monooxygenase  taurine
   Flavin mononucleotide reduced C17H21N4O9P + O2 + Taurine -> Aminoacetaldehyde C2H5NO + FMN C17H19N4O9P + H2O + H+ + Sulfite  (cytosol)
Subsystem: Phosphate and sulfur

1. Farnesyltranstransferase, EC 2.5.1.29
   Farnesyl diphosphate + Isopentenyl diphosphate -> Geranylgeranyl diphosphate + Diphosphate  (cytosol)
   Genes: k141_39_231 or k141_45_7 or k141_68_45
2. Hydroxymethylglutaryl CoA synthase, EC 2.3.3.10
   Acetoacetyl-CoA + Acetyl-CoA + H2O -> Coenzyme A + H+ + Hydroxymethylglutaryl CoA  (cytosol)
   Genes: k141_79_139 or k141_79_40
Subsystem: Cholesterol metabolism

1. GCDH
   Glutaryl-CoA mitochondria <-> Crotonoyl-CoA + CO2 + H+  (cytosol)
Subsystem: Lysine degradation

1. Geranylgeranyltranstransferase, EC 2.5.1.81
   Geranylgeranyl diphosphate + Isopentenyl diphosphate -> All trans Pentaprenyl diphosphate + Diphosphate  (cytosol)
   Genes: k141_39_231 or k141_68_45
2. Trans pentaprenyltranstransferase, EC 2.5.1.-
   Isopentenyl diphosphate + All trans Pentaprenyl diphosphate -> All trans Hexaprenyl diphosphate + Diphosphate  (cytosol)
   Genes: k141_68_45
Subsystem: Terpenoid backbone biosynthesis

1. Gylcine dehydrogenase (deamidating)
   Glyoxylate + H+ + Nicotinamide adenine dinucleotide - reduced + Ammonium -> Glycine + H2O + Nicotinamide adenine dinucleotide  (cytosol)
   Genes: k141_24_137
Subsystem: Photorespiration/Glyoxylate Degredation

1. Glutathione peroxidase, EC 1.11.1.9
   2 Reduced glutathione + Hydrogen peroxide -> Oxidized glutathione + 2 H2O  (extracellular space)
   Genes: k141_43_114
2. Glutathione peridoxase, EC 1.11.1.9
   2 Reduced glutathione + Hydrogen peroxide -> Oxidized glutathione + 2 H2O  (cytosol)
   Genes: k141_43_114
Subsystem: Glutathione metabolism

1. Trans-hexaprenyltranstransferase, EC 2.5.1.-
   All trans Hexaprenyl diphosphate + Isopentenyl diphosphate -> All-trans-Heptaprenyl diphosphate + Diphosphate  (cytosol)
   Genes: k141_68_45
Subsystem: Teichoic acid biosynthesis

1. 3-Mercaptopyruvate:Cyanide Sulfurtransferase
   Mercaptopyruvate + Sulfite -> Pyruvate + Thiosulfate  (cytosol)
Subsystem: Sulfite metabolism

1. Isocitrate transport inout via proton symport
   H+ [extracellular space] + Isocitrate [extracellular space] -> H+ [cytosol] + Isocitrate [cytosol]
   Genes: k141_51_29
Subsystem: ICIT transport

1. Indole 3 acetic acid export  periplasm
   H+ [periplasm] + Indole 3 acetate [cytosol] -> H+ [cytosol] + Indole 3 acetate [periplasm]
   Genes: k141_39_8
2. Phenylethanol extrusiont via ABC system
   ATP [cytosol] + H2O [cytosol] + Phenylethyl alcohol [cytosol] -> ADP [cytosol] + H+ [cytosol] + Phenylethyl alcohol [extracellular space] + Phosphate [cytosol]
   Genes: k141_26_67
Subsystem: Transport, solvent extrusion

1. B-ketoacyl synthetase (palmitate, n-C16:0), EC 2.3.1.41, 2.3.1.85
   Acetyl-CoA + 20 H+ + 7 Malonyl CoA + 14 Nicotinamide adenine dinucleotide phosphate - reduced -> 7 CO2 + 8 Coenzyme A + 6 H2O + Hexadecanoate (n-C16:0) + 14 Nicotinamide adenine dinucleotide phosphate  (cytosol)
   Genes: (k141_39_115 and k141_39_119) or (k141_39_115 and k141_39_116 and k141_39_117 and k141_82_30) or (k141_39_113 and k141_39_115 and k141_39_116 and k141_39_117 and k141_39_119)
Subsystem: Fatty acid elongation

1. R00457
   2-Oxoglutarate + L-Lysine <-> L 2 Aminoadipate 6 semialdehyde + L-Glutamate  (cytosol)
Subsystem: L-alpha-aminoadipic acid (L-AAA) biosynthesis

1. 2-C-methyl-D-erythritol 4-phosphate cytidylyltransferase
   2-C-methyl-D-erythritol 4-phosphate + CTP + H+ -> 4-(cytidine 5'-diphospho)-2-C-methyl-D-erythritol + Diphosphate  (cytosol)
   Genes: k141_39_168
Subsystem: Cofactor and Prosthetic Group Biosynthesis, Terpenoid backbone biosynthesis

1. Myo Inositol 1 phosphate synthase, EC 5.5.1.4
   D-Glucose 6-phosphate -> 1D-myo-Inositol 1-phosphate  (cytosol)
   Genes: k141_51_18
Subsystem: Inositol phosphate metabolism

1. NAPRTase (rev), EC 2.4.2.11
   H+ + Nicotinate + 5-Phospho-alpha-D-ribose 1-diphosphate <-> Nicotinate D-ribonucleotide + Diphosphate  (cytosol)
   Genes: k141_24_176
Subsystem: Nicotinate and nicotinamide metabolism

1. Ammomnium proton dissociation
   H+ + Ammonia <-> Ammonium  (cytosol)
   Genes: none (spontaneous)
Subsystem: Other

1. Nucleoside-triphosphatase (ATP), EC 3.6.1.15, 3.6.1.3, 3.6.1.5, 3.6.1.8, 3.6.3.1, 3.6.3.10, 3.6.3.11, 3.6.3.12, 3.6.3.14, 3.6.3.15, 3.6.3.16, 3.6.3.17, 3.6.3.18, 3.6.3.19, 3.6.3.2, 3.6.3.20, 3.6.3.21, 3.6.3.22, 3.6.3.23, 3.6.3.24, 3.6.3.25, 3.6.3.26, 3.6.3.27, 3.6.3.28, 3.6.3.29, 3.6.3.3, 3.6.3.30, 3.6.3.31, 3.6.3.32, 3.6.3.33, 3.6.3.34, 3.6.3.35, 3.6.3.36, 3.6.3.37, 3.6.3.38, 3.6.3.39, 3.6.3.4, 3.6.3.40, 3.6.3.41, 3.6.3.42, 3.6.3.43, 3.6.3.44, 3.6.3.46, 3.6.3.47, 3.6.3.48, 3.6.3.49, 3.6.3.5, 3.6.3.50, 3.6.3.51, 3.6.3.52, 3.6.3.53, 3.6.3.54, 3.6.3.6, 3.6.3.7, 3.6.3.8, 3.6.3.9, 3.6.4.1, 3.6.4.10, 3.6.4.11, 3.6.4.12, 3.6.4.13, 3.6.4.2, 3.6.4.3, 3.6.4.4, 3.6.4.5, 3.6.4.6, 3.6.4.7, 3.6.4.8, 3.6.4.9
   ATP + H2O -> ADP + H+ + Phosphate  (cytosol)
   Genes: k141_34_84 or k141_45_38
2. ATP maintenance requirement, EC 3.6.1.15, 3.6.1.3, 3.6.1.5
   ATP + H2O -> ADP + H+ + Phosphate  (cytosol)
Subsystem: Biomass and maintenance functions

1. P52O
   2-Oxoglutarate + Pyridoxamine 5'-phosphate -> D-Glutamate + Pyridoxal 5'-phosphate  (cytosol)
2. Pyridoxine:NADP+ 4-oxidoreductase, EC 1.1.1.65
   H+ + Nicotinamide adenine dinucleotide phosphate - reduced + Pyridoxal -> Nicotinamide adenine dinucleotide phosphate + Pyridoxine  (cytosol)
   Genes: k141_24_37
Subsystem: Vitamin B6 metabolism

1. Pyruvate carboxylase, EC 6.4.1.1
   ATP + Bicarbonate + Pyruvate -> ADP + H+ + Oxaloacetate + Phosphate  (cytosol)
   Genes: k141_70_45 or (k141_39_112 and k141_51_39)
2. Pyruvate dehydrogenase (dihydrolipoamide dehydrogenase) reversible, EC 1.8.1.4
   Dihydrolipoamide + Nicotinamide adenine dinucleotide -> H+ + Lipoamide + Nicotinamide adenine dinucleotide - reduced  (cytosol)
   Genes: k141_12_9 or k141_43_94 or k141_70_53 or k141_78_5
Subsystem: TCA cycle

1. Pyruvate dehydrogenase (lipoamide), EC 1.2.4.1
   H+ + Lipoamide + Pyruvate -> S-Acetyldihydrolipoamide + CO2  (cytosol)
   Genes: k141_70_54 or k141_70_55 or (k141_70_53 and k141_70_54)
2. Pyruvate dehydrogenase (dihydrolipoamide) reversible, EC 2.3.1.12, 2.3.1.168
   S-Acetyldihydrolipoamide + Coenzyme A <-> Acetyl-CoA + Dihydrolipoamide  (cytosol)
   Genes: k141_70_54
Subsystem: Gluconeogenesis

1. PhenylethylalcoholPQQ oxidoreductase
   Phenylethyl alcohol + Pyrroloquinoline-quinone + H+ -> Phenylacetaldehyde + Reduced pyrroloquinoline-quinone  (periplasm)
2. Phenylpyruvate decarboxylase, EC 4.1.1.-, 4.1.1.43
   H+ + Phenylpyruvate -> CO2 + Phenylacetaldehyde  (cytosol)
   Genes: k141_18_42
Subsystem: Aromatic Compounds Degradation, Phenylacetyl CoA Catabolom

1. PHHL2
   Phosphonoacetaldehyde + H2O + H+ + Nicotinamide adenine dinucleotide -> Nicotinamide adenine dinucleotide - reduced + Phosphonoacetate  (cytosol)
   Genes: k141_43_72
2. PHHL
   H2O + Phosphonoacetate <-> Acetate + 3 H+ + Phosphate  (cytosol)
   Genes: k141_42_4
Subsystem: Phosphonate and phosphate metabolism

1. Phosphoketolase (fructose-6-phosphate utilizing)
   D-Fructose 6-phosphate + Phosphate -> Acetyl phosphate + D-Erythrose 4-phosphate + H2O  (cytosol)
   Genes: k141_80_14
Subsystem: Calvin cycle/Pentose phosphate pathway

1. 4'-Phosphopantothenate:L-cysteine ligase, EC 6.3.2.5
   D-4'-Phosphopantothenate + ATP + L-Cysteine -> N-((R)-4-Phosphopantothenoyl)-L-cysteine + AMP + H+ + Diphosphate  (cytosol)
   Genes: k141_26_81
Subsystem: CoA Biosynthesis

1. Pseudouridylate synthase
   Alpha-D-Ribose 5-phosphate + Uracil -> H2O + Pseudouridine 5 phosphate  (cytosol)
   Genes: k141_8_37
Subsystem: Translation

1. Raffinose hydrolyzing enzyme, EC 3.2.1.26
   H2O + Raffinose -> D-Fructose + Melibiose  (cytosol)
   Genes: k141_24_22
Subsystem: Raffinose Metabolism

1. Succinyl-coA reductase (NADPH), EC 1.2.1.76
   H+ + Nicotinamide adenine dinucleotide phosphate - reduced + Succinyl-CoA <-> Coenzyme A + Nicotinamide adenine dinucleotide phosphate + Succinic semialdehyde  (cytosol)
   Genes: k141_66_4 or k141_66_43
Subsystem: Oxidoreduction of electron transfer metabolites

1. Ferredoxin-sulfite reductase, EC 1.8.7.1
   6 Reduced ferredoxin + 8 H+ + Sulfite -> 6 Oxidized ferredoxin + 3 H2O + Hydrogen sulfide  (cytosol)
Subsystem: Sulfur Cysteine and methionine metabolism

1. UDP-N-acetyl-D-glucosamine 2-epimerase (Hydrolysis), EC 3.2.1.183, 5.1.3.14, 5.1.3.7
   H2O + UDP-N-acetyl-D-glucosamine <-> N-Acetyl-D-mannosamine + H+ + UDP  (cytosol)
   Genes: k141_25_23 or k141_39_162 or k141_42_125
2. UDP-N-acetylglucosamine 4-epimerase, EC 5.1.3.2, 5.1.3.7
   UDP-N-acetyl-D-glucosamine <-> UDP-N-acetyl-D-galactosamine  (cytosol)
   Genes: k141_39_162 or k141_71_32
Subsystem: Aminosugar metabolism

1. UAGHD
   H+ + Nicotinamide adenine dinucleotide - reduced + UDP-N-acetyl-3-O-(1-carboxyvinyl)-D-glucosamine -> Nicotinamide adenine dinucleotide + UDP-N-acetylmuramate  (cytosol)
   Genes: k141_26_89
Subsystem: Amino sugar and nucleotide sugar metabolism

1. Cation Diffusion Facilitator (Cdf) Tcdb:2.A.4.2.3
   Zinc [extracellular space] -> Zinc [cytosol]
   Genes: k141_24_121 or k141_39_225 or k141_8_24
Subsystem: Channel-type facilitator